One subsystem of SRR9220442.asm1 (Gibbons-Lab/2021_microbiome_course_data), a genome-scale metabolic model of an organism or community that the file does not name: 7 reactions and 3 genes.
The model file names no subsystems; reactions are grouped by the subsystem or pathway that their identifiers have in BiGG, VMH, KEGG or MetaCyc, so a group may be only a fragment of its pathway.

1. Transport by Glut-5 Transporter into Extracellular Space
   D-Glucarate [extracellular space] <=> D-Glucarate [cytosol]

2. Glycerate kinase
   ATP + (R)-Glycerate => 3-Phospho-D-glycerate + ADP + H+  (cytosol)
   Genes: k141_11_232

3. Glycerophosphodiester phosphodiesterase (Glycerophosphocholine)
   Sn-Glycero-3-phosphocholine + H2O => Choline + Glycerol 3-phosphate + H+  (extracellular space)
   Genes: k141_18_149

4. Glycerophosphodiester phosphodiesterase (Glycerophosphoethanolamine)
   Glycerophosphoglycerol + H2O => Glycerol 3-phosphate + Glycerol + H+  (extracellular space)
   Genes: k141_18_149

5. Glycerophosphodiester phosphodiesterase (Glycerophosphoserine)
   Glycerophosphoserine + H2O => Glycerol 3-phosphate + H+ + L-Serine  (extracellular space)
   Genes: k141_18_149

6. Glycerophosphodiester phosphodiesterase (Glycerophosphoglycerol)
   Glycerophosphoglycerol [extracellular space] + H2O [cytosol] => Glycerol 3-phosphate [cytosol] + Glycerol [cytosol] + H+ [cytosol]
   Genes: k141_18_149

7. NAD diphosphatase, peroxisomal
   H2O + Nicotinamide adenine dinucleotide <=> AMP + NMN + 2 H+  (cytosol)
   Genes: k141_17_540

Genes: k141_11_232, k141_18_149, k141_17_540

Subsystem: Lipid Metabolism